# Cardiolipin Biosynthesis CL(i-12:0/21:0/i-24:0/25:0) (SMP0253061)

Organism: Homo sapiens
Category: Metabolite Pathway / Metabolic

## Description
Cardiolipin (CL) is an important component of the inner mitochondrial membrane where it constitutes about 20% of the total lipid composition. It is essential for the optimal function of numerous enzymes that are involved in mitochondrial energy metabolism (Wikipedia). Cardiolipin biosynthesis occurs mainly in the mitochondria, but there also exists an alternative synthesis route for CDP-diacylglycerol that takes place in the endoplasmic reticulum. This second route may supplement this pathway. All membrane-localized enzymes are coloured dark green in the image. First, dihydroxyacetone phosphate (or glycerone phosphate) from glycolysis is used by the cytosolic enzyme glycerol-3-phosphate dehydrogenase [NAD(+)] to synthesize sn-glycerol 3-phosphate. Second, the mitochondrial outer membrane enzyme glycerol-3-phosphate acyltransferase esterifies an acyl-group to the sn-1 position of sn-glycerol 3-phosphate to form 1-acyl-sn-glycerol 3-phosphate (lysophosphatidic acid or LPA). Third, the enzyme 1-acyl-sn-glycerol-3-phosphate acyltransferase converts LPA into phosphatidic acid (PA or 1,2-diacyl-sn-glycerol 3-phosphate) by esterifying an acyl-group to the sn-2 position of the glycerol backbone. PA is then transferred to the inner mitochondrial membrane to continue cardiolipin synthesis. Fourth, magnesium-dependent phosphatidate cytidylyltransferase catalyzes the conversion of PA into CDP-diacylglycerol. Fifth, CDP-diacylglycerol--glycerol-3-phosphate 3-phosphatidyltransferase synthesizes phosphatidylglycerophosphate (PGP). Sixth, phosphatidylglycerophosphatase and protein-tyrosine phosphatase dephosphorylates PGP to form phosphatidylglycerol (PG). Last, cardiolipin synthase catalyzes the synthesis of cardiolipin by transferring a phosphatidyl group from a second CDP-diacylglycerol to PG. It requires a divalent metal cation cofactor.

## References
PMID 16678169, PMID 21173190, PMID 22409430, PMID 18238778, PMID 24549054, PMID 7772607, PMID 14702039, PMID 17974005